EMBL GEMs Acholeplasma axanthum ATCC 25176: Nucleotide Metabolism
Organism: Acholeplasma axanthum ATCC 25176
3 reactions and 3 genes.
The model file names no subsystems; reactions are grouped by the subsystem or pathway that their identifiers have in BiGG, VMH, KEGG or MetaCyc, so a group may be only a fragment of its pathway.

- AMP + Inorganic triphosphate <=> ADP + Diphosphate in the cytosol. Adenylate kinase (Inorganic triphosphate) (EC 2.7.4.3), encoded by WP_026390644.1.
- ATP + Ammonium + UTP => ADP + CTP + 2 H+ + Phosphate in the cytosol. CTP synthase  NH3 (EC 6.3.4.2), encoded by WP_026390603.1.
- H+ + H2O + 5-Methylcytosine <=> Ammonium + Thymine in the cytosol. 5-Methylcytosine aminohydrolase (EC 3.5.4.1), encoded by WP_026390733.1.

Genes: WP_026390644.1, WP_026390603.1, WP_026390733.1